# Cardiolipin Biosynthesis CL(i-12:0/i-21:0/i-17:0/a-13:0) (SMP0054170, PW055078)

Organism: Homo sapiens
Category: Disease

## Summary
Cardiolipin (CL) is an important component of the inner mitochondrial membrane where it constitutes about 20% of the total lipid composition. It is essential for the optimal function of numerous enzymes that are involved in mitochondrial energy metabolism. (Wikipedia) Cardiolipin biosynthesis occurs mainly in the mitochondria, but there also exists an alternative synthesis route for CDP-diacylglycerol that takes place in the endoplasmic reticulum. This second route may supplement this pathway. All membrane-localized enzymes are coloured dark green in the image. First, dihydroxyacetone phosphate (or glycerone phosphate) from glycolysis is used by the cytosolic enzyme glycerol-3-phosphate dehydrogenase [NAD(+)] to synthesize sn-glycerol 3-phosphate. Second, the mitochondrial outer membrane enzyme glycerol-3-phosphate acyltransferase esterifies an acyl-group to the sn-1 position of sn-glycerol 3-phosphate to form 1-acyl-sn-glycerol 3-phosphate (lysophosphatidic acid or LPA). Third, the enzyme 1-acyl-sn-glycerol-3-phosphate acyltransferase converts LPA into phosphatidic acid (PA or 1,2-diacyl-sn-glycerol 3-phosphate) by esterifying an acyl-group to the sn-2 position of the glycerol backbone. PA is then transferred to the inner mitochondrial membrane to continue cardiolipin synthesis. Fourth, magnesium-dependent phosphatidate cytidylyltransferase catalyzes the conversion of PA into CDP-diacylglycerol. Fifth, CDP-diacylglycerol--glycerol-3-phosphate 3-phosphatidyltransferase synthesizes phosphatidylglycerophosphate (PGP). Sixth, phosphatidylglycerophosphatase and protein-tyrosine phosphatase dephosphorylates PGP to form phosphatidylglycerol (PG). Last, cardiolipin synthase catalyzes the synthesis of cardiolipin by transferring a phosphatidyl group from a second CDP-diacylglycerol to PG. It requires a divalent metal cation cofactor. Newly synthesized cardiolipins undergo remodeling, a process carried out by the enzyme tafazzin. A mutated tafazzin gene disrupts this post-synthetic remodeling and causes Barth syndrome (BTHS), an X-linked human disease (PMID: 16973164). BTHS patients seem to lack acyl specificity and consequently, many potential cardiolipin species can exist (PMID: 16226238).

## Reactions and transport
1. NADH + Dihydroxyacetone phosphate + Hydrogen Ion => NAD + Glycerol 3-phosphate; enzyme: Glycerol-3-phosphate dehydrogenase [NAD(+)], cytoplasmic (GPD1)
2. Isododecanoyl-CoA + Glycerol 3-phosphate => Coenzyme A + LPA(i-12:0/0:0); enzyme: Glycerol-3-phosphate acyltransferase 1, mitochondrial (GPAM)
3. LPA(i-12:0/0:0) + Isoheneicosanoyl-CoA => Coenzyme A + PA(i-12:0/i-21:0); enzyme: 1-acyl-sn-glycerol-3-phosphate acyltransferase epsilon (AGPAT5)
4. Cytidine triphosphate + PA(i-12:0/i-21:0) => CDP-DG(i-12:0/i-21:0) + Pyrophosphate; enzyme: Phosphatidate cytidylyltransferase 2 (CDS2); EC 2.7.7.41
5. CDP-DG(i-12:0/i-21:0) + Glycerol 3-phosphate => Cytidine monophosphate + PGP(i-12:0/i-21:0); enzyme: CDP-diacylglycerol--glycerol-3-phosphate 3-phosphatidyltransferase, mitochondrial (PGS1); EC 2.7.8.5
6. Water + PGP(i-12:0/i-21:0) => Phosphate + PG(i-12:0/i-21:0); enzyme: Phosphatidylglycerophosphatase and protein-tyrosine phosphatase 1 (PTPMT1)
7. CDP-DG(i-17:0/a-13:0) + PG(i-12:0/i-21:0) => Cytidine monophosphate + CL(i-12:0/i-21:0/i-17:0/a-13:0); enzyme: Cardiolipin synthase (CRLS1)

## Linked pathways
Glycolysis via Dihydroxyacetone phosphate

## Proteins
Phosphatidate cytidylyltransferase 2 (CDS2, O95674); Cardiolipin synthase (CRLS1, Q9UJA2); CDP-diacylglycerol--glycerol-3-phosphate 3-phosphatidyltransferase, mitochondrial (PGS1, Q32NB8); Glycerol-3-phosphate acyltransferase 1, mitochondrial (GPAM, Q9HCL2); Glycerol-3-phosphate dehydrogenase [NAD(+)], cytoplasmic (GPD1, P21695); Phosphatidylglycerophosphatase and protein-tyrosine phosphatase 1 (PTPMT1, Q8WUK0); 1-acyl-sn-glycerol-3-phosphate acyltransferase epsilon (AGPAT5, Q9NUQ2)

## Metabolites
CDP-DG(i-12:0/i-21:0); CDP-DG(i-17:0/a-13:0); CL(i-12:0/i-21:0/i-17:0/a-13:0); Coenzyme A; Cytidine monophosphate; Cytidine triphosphate; Dihydroxyacetone phosphate; Glycerol 3-phosphate; Hydrogen Ion; Isododecanoyl-CoA; Isoheneicosanoyl-CoA; LPA(i-12:0/0:0); NAD; NADH; PA(i-12:0/i-21:0); PG(i-12:0/i-21:0); PGP(i-12:0/i-21:0); Phosphate; Pyrophosphate; Water

## References
PMID 16678169, PMID 21173190, PMID 22409430, PMID 18238778, PMID 16460752, PMID 24549054, PMID 7772607, PMID 14702039, PMID 17974005